One subsystem of AGORA2 Streptococcus mutans TCI 400, a genome-scale metabolic model of Streptococcus mutans TCI 400, version 2.01: 14 reactions and 15 genes.

- ATP + NAD+ -> ADP + H+ + NADP+ in the cytosol. NAD Kinase (EC 2.7.1.23), encoded by K3Y_RS0104635.
- dTTP + NAD+ -> dTDP + H+ + NADP+ in the cytosol. NAD kinase (dTTP) (EC 2.7.1.23), encoded by K3Y_RS0104635.
- ATP + H+ + NMN -> NAD+ + Diphosphate in the cytosol. nicotinamide-nucleotide adenylyltransferase (EC 2.7.7.1, 2.7.7.18), encoded by K3Y_RS0107895.
- ADP + H+ + NMN -> ATP + N-Ribosylnicotinamide in the cytosol. NMN phosphatase (EC 3.1.3.2), encoded by K3Y_RS0105090.
- phosphate + N-Ribosylnicotinamide <-> H+ + Nicotinamide + alpha-D-Ribose 1-phosphate in the cytosol. Purine-Nucleoside Phosphorylase (EC 2.4.2.-, 2.4.2.1), encoded by (K3Y_RS0105435 or K3Y_RS0105445) or K3Y_RS0105445 or (WP_002264102.1 or I6L88_RS03360 [WP_002264100.1] or WP_002263785.1).
- H2O + Nicotinamide -> Nicotinate + Ammonium in the cytosol. nicotinamidase (EC 3.5.1.19), encoded by K3Y_RS0107965.
- H+ + Nicotinate + 5-Phospho-alpha-D-ribose 1-diphosphate -> Nicotinate D-ribonucleotide + Diphosphate in the cytosol. NAPRTase (EC 2.4.2.11), encoded by I6L88_RS06755 [WP_002267026.1] or K3Y_RS0102010.
- ATP + H+ + Nicotinate D-ribonucleotide -> Deamino-NAD+ + Diphosphate in the cytosol. Nicotinate-Nucleotide Adenylyltransferase (EC 2.7.7.1, 2.7.7.18), encoded by K3Y_RS0107895 or K3Y_RS0107895.
- ATP + Deamino-NAD+ + Ammonium -> AMP + H+ + NAD+ + Diphosphate in the cytosol. NAD synthase (nh3) (EC 6.3.1.5, 6.3.5.1), encoded by K3Y_RS0102015 or WP_019322121.1.
- ATP + Deamino-NAD+ + L-glutamine + H2O -> AMP + L-glutamate + H+ + NAD+ + Diphosphate in the cytosol. NAD Synthase (Glutamine-Hydrolysing) (EC 6.3.5.1), encoded by WP_019322121.1.
- 5,6-Dimethylbenzimidazole + Nicotinate D-ribonucleotide -> N1-(5-Phospho-alpha-D-ribosyl)-5,6-dimethylbenzimidazole + H+ + Nicotinate in the cytosol. Nicotinate-nucleotide dimethylbenzimidazole phosphoribosyltransferase (EC 2.4.2.21), no gene assigned.
- H+ + Nicotinate + alpha-D-Ribose 1-phosphate <-> Nicotinate D-ribonucleoside + phosphate in the cytosol. nucleotide phosphatase (EC 2.4.2.1), encoded by (K3Y_RS0105445 or K3Y_RS0105435) or (WP_002263785.1 or WP_002264102.1 or I6L88_RS03360 [WP_002264100.1]).
- H2O + Nicotinate D-ribonucleotide -> Nicotinate D-ribonucleoside + phosphate in the cytosol. Nicotinate D-Ribonucleotide Phosphohydrolase (EC 3.1.3.-, 3.1.3.5), encoded by K3Y_RS0105360.
- Hydrogen peroxide + H+ + NADH -> 2 H2O + NAD+ in the cytosol. NADH peroxidase, encoded by K3Y_RS0104965 or K3Y_RS0104965.

Genes: K3Y_RS0104635, K3Y_RS0102015, WP_019322121.1, I6L88_RS06755, K3Y_RS0102010, K3Y_RS0107895, K3Y_RS0105090, K3Y_RS0107965, K3Y_RS0105445, K3Y_RS0105435, WP_002263785.1, WP_002264102.1, I6L88_RS03360, K3Y_RS0104965, K3Y_RS0105360

Subsystem: NAD metabolism